Caulo_base (Unsaif/metabolic_modelling_advancements): Reactions with no subsystem
Organism: an organism or community that the file does not name
19 reactions and 13 genes.

- H+ + NADH + Ammonium + Pyruvate => L-Alanine + H2O + NAD+ in the cytosol. L-alanine dehydrogenase (EC 1.4.1.1), encoded by YP_002519062.1.
- 0.000215957 10-Formyltetrahydrofolate + 0.497466 L-Alanine + 0.000215957 S-Adenosyl-L-methionine + 0.286451 L-Arginine + 0.233442 L-Asparagine + 0.233442 L-Aspartate + 52.4155 ATP + 0.00504062 Calcium + 0.00504062 Chloride + 0.000557809 CoA + 9.68419e-05 Co2+ + 0.129292 CTP + 0.000686609 Cu2+ + 0.0886878 L-Cysteine + 0.0253397 DATP + 0.0261638 DCTP + 0.0261638 DGTP + 0.0253397 DTTP + 0.000215957 FAD + 0.00650293 Fe2+ + 0.00756142 Fe3+ + 0.254849 L-Glutamine + 0.254849 L-Glutamate + 0.59329 Glycine + 0.208303 GTP + 47.0666 H2O + 0.0917461 L-Histidine + 0.281354 L-Isoleucine + 0.189029 Potassium + 0.436303 L-Leucine + 0.332324 L-Lysine + 0.148832 L-Methionine + 0.00840103 Magnesium + 0.000215957 5,10-Methylenetetrahydrofolate + 0.000669178 Mn2+ + 9.68419e-05 Menaquinol 8 + 0.00177318 NAD+ + 0.000432883 NADP+ + 0.179414 L-Phenylalanine + 0.214074 L-Proline + 0.000215957 Pyridoxal 5'-phosphate + 0.000215957 Riboflavin + 0.208977 L-Serine + 0.004201 Sulfate + 0.000215957 5,6,7,8-Tetrahydrofolate + 0.000215957 Thiamine diphosphate + 0.245675 L-Threonine + 0.0550478 L-Tryptophan + 0.133541 L-Tyrosine + 0.0968419 Undecaprenyl-diphospho-N-acetylmuramoyl-(N-acetylglucosamine)-L-ala-D-glu-meso-2,6-diaminopimeloyl-D-ala-D-ala + 0.139553 UTP + 0.409798 L-Valine + 0.000330231 Zinc => 52.2462 ADP + 52.2462 H+ + 52.242 Phosphate + 0.749462 Diphosphate in the cytosol. Biomass reaction, no gene assigned.
- (S)-3-Hydroxydodecanoyl-CoA <=> H2O + Trans Dodec 2 enoyl CoA in the cytosol. 3 hydroxyacyl CoA dehydratase  3 hydroxydodecanoyl CoA, encoded by YP_002515733.1 or YP_002517264.1.
- Glutaredoxin (oxidized) + 2 Reduced glutathione => Glutaredoxin (reduced) + Oxidized glutathione in the cytosol. Glutaredoxin reductase (EC 1.8.4.2), encoded by YP_002516245.1 or YP_002517964.1.
- 2 Reduced glutathione + S-Sulfo-L-cysteine <=> L-Cysteine + Oxidized glutathione + H+ + Sulfite in the cytosol. SCYSSL, no gene assigned.
- 8 H+ + Sulfite + 3 Ferredoxin (reduced form 4:2) => 3 H2O + Hydrogen sulfide + 3 Ferredoxin (oxidized form 4:2) in the cytosol. Sulfite reductase (ferredoxin dependent), no gene assigned.
- Oxidized glutathione + 2 H2O <=> 2 Reduced glutathione + Hydrogen peroxide in the extracellular space. Glutathione peroxidase, encoded by YP_002517177.1.
- Acetoacetyl-CoA + H+ + NADH <=> NAD+ + S 3 Hydroxybutyryl CoA in the cytosol. 3 hydroxyacyl CoA dehydrogenase  acetoacetyl CoA, encoded by YP_002516125.1.
- S 3 Hydroxybutyryl CoA <=> Crotonoyl-CoA + H2O in the cytosol. 3 hydroxyacyl CoA dehydratase  3 hydroxybutanoyl CoA, encoded by YP_002515733.1 or YP_002517264.1.
- 5-Formamido-1-(5-phospho-D-ribosyl)imidazole-4-carboxamide => H2O + IMP in the cytosol. IMP cyclohydrolase (EC 3.5.4.10), encoded by YP_002515459.1.
- (S)-2-Acetolactate + H+ + NADPH => (R)-2,3-Dihydroxy-3-methylbutanoate + NADP+ in the cytosol. Acetohydroxy acid isomeroreductase (EC 1.1.1.86), encoded by YP_002517577.1.
- 3-Oxohexanoyl-CoA + CoA => Acetyl-CoA + Butanoyl-CoA in the cytosol. 3-ketoacyl-CoA thiolase (EC 2.3.1.9), encoded by YP_002516193.1 or YP_002516311.1.
- 3-Oxooctanoyl-CoA + CoA => Acetyl-CoA + Hexanoyl-CoA (n-C6:0CoA) in the cytosol. 3-ketoacyl-CoA thiolase (EC 2.3.1.9), encoded by YP_002516193.1.
- 3-Oxodecanoyl-CoA + CoA => Acetyl-CoA + Octanoyl-CoA (n-C8:0CoA) in the cytosol. 3-ketoacyl-CoA thiolase (EC 2.3.1.9), encoded by YP_002516193.1.
- 3-Oxododecanoyl-CoA + CoA => Acetyl-CoA + Decanoyl-CoA (n-C10:0CoA) in the cytosol. 3-ketoacyl-CoA thiolase (EC 2.3.1.9), encoded by YP_002516193.1.
- 3-Oxotetradecanoyl-CoA + CoA => Acetyl-CoA + Dodecanoyl-CoA (n-C12:0CoA) in the cytosol. 3-ketoacyl-CoA thiolase (EC 2.3.1.9), encoded by YP_002516193.1.
- 3-Oxohexadecanoyl-CoA + CoA => Acetyl-CoA + Tetradecanoyl-CoA (n-C14:0CoA) in the cytosol. 3-ketoacyl-CoA thiolase (EC 2.3.1.9), encoded by YP_002516193.1.
- 3-Phospho-D-glyceroyl phosphate + ADP <=> 3-Phospho-D-glycerate + ATP in the cytosol. Phosphoglycerate kinase, encoded by YP_002518731.1.
- L-Glutamate + N-Succinyl-2-L-amino-6-oxoheptanedioate => 2-Oxoglutarate + N-Succinyl-LL-2,6-diaminoheptanedioate in the cytosol. Succinyldiaminopimelate transaminase (EC 2.6.1.17), encoded by YP_002515993.1.

Genes: YP_002519062.1, YP_002515733.1, YP_002517264.1, YP_002516245.1, YP_002517964.1, YP_002517177.1, YP_002516125.1, YP_002515459.1, YP_002517577.1, YP_002516193.1, YP_002516311.1, YP_002518731.1, YP_002515993.1